Linum_usitatissimum_SEED_model (dengxiao01/model_contorl): Reactions with no subsystem
Organism: Linum usitatissimum
59 reactions and 56 genes.

reaction | equation | compartment | EC | gene rule | PMID
EX_cpd02701_b | S-Adenosyl-4-methylthio-2-oxobutanoate ⇌ | mitochondria_0 | - | - | -
EX_cpd11416_b | Biomass ⇌ | cytosol_0 | - | - | -
EX_cpd00205_b | K+ ⇌ | extracellular_0 | - | - | -
EX_cpd00048_b | Sulfate ⇌ | extracellular_0 | - | - | -
EX_cpd00001_b | H2O ⇌ | extracellular_0 | - | - | -
EX_cpd00011_b | CO2 ⇌ | extracellular_0 | - | - | -
EX_cpd00007_b | O2 ⇌ | extracellular_0 | - | - | -
EX_cpd00073_b | Urea ⇌ | extracellular_0 | - | - | -
EX_cpd00067_b | H+ ⇌ | extracellular_0 | - | - | -
EX_cpd00099_b | Cl- ⇌ | extracellular_0 | - | - | -
EX_cpd00075_b | Nitrite ⇌ | extracellular_0 | - | - | -
EX_cpd00209_b | Nitrate ⇌ | extracellular_0 | - | - | -
EX_cpd00009_b | Phosphate ⇌ | extracellular_0 | - | - | -
EX_cpd00076_b | Sucrose ⇌ | extracellular_0 | - | - | -
EX_cpd00013_b | NH3 ⇌ | extracellular_0 | - | - | -
EX_cpd00204_b | CO ⇌ | extracellular_0 | - | - | -
EX_cpd11632_b | hn ⇌ | extracellular_0 | - | - | -
rxn00454_c0: L-Methionine:glyoxylate aminotransferase | Glyoxalate + L-Methionine ⇌ Glycine + 4-methylthio 2-oxobutyrate | cytosol_0 | 2.6.1.73 | unknown gene | -
bio1: Plant Leaf Core auto biomass | 30 H2O [cytosol_0] + 30.027 ATP [cytosol_0] + 0.0003 NAD [cytosol_0] + 0.00015 NADH [cytosol_0] + 0.0001 NADPH [cytosol_0] + 0.00013 NADP [cytosol_0] + 0.000136 CoA [cytosol_0] + 0.0001 FAD [cytosol_0] + 0.0001 Pyridoxal phosphate [cytosol_0] + 0.000543 S-Adenosyl-L-methionine [cytosol_0] + 0.13 L-Glutamate [cytosol_0] + 0.0757 Oxaloacetate [cytosol_0] + 0.15 Glycine [cytosol_0] + 0.161 L-Alanine [cytosol_0] + 0.026 GTP [cytosol_0] + 0.096 L-Lysine [cytosol_0] + 0.098 L-Aspartate [cytosol_0] + 0.0001 FMN [cytosol_0] + 0.11 L-Arginine [cytosol_0] + 0.026 CTP [cytosol_0] + 0.071 L-Glutamine [cytosol_0] + 0.1 L-Serine [cytosol_0] + 0.0001 TPP [cytosol_0] + 0.049 L-Methionine [cytosol_0] + 0.027 UTP [cytosol_0] + 0.024 L-Tryptophan [cytosol_0] + 0.074 L-Phenylalanine [cytosol_0] + 0.049 L-Tyrosine [cytosol_0] + 0.13 Glycerol-3-phosphate [cytosol_0] + 0.029 L-Cysteine [cytosol_0] + 0.0001 Tetrahydrofolate [cytosol_0] + 0.21 Cl- [cytosol_0] + 0.0001 BIOT [cytosol_0] + 0.172 L-Leucine [cytosol_0] + 0.03 dATP [cytosol_0] + 0.038 L-Histidine [cytosol_0] + 0.0001 5-10-Methylenetetrahydrofolate [cytosol_0] + 0.096 L-Proline [cytosol_0] + 0.037 L-Malate [cytosol_0] + 0.056 L-Asparagine [cytosol_0] + 0.013 Citrate [cytosol_0] + 0.127 L-Valine [cytosol_0] + 0.039 L-Lactate [cytosol_0] + 0.096 L-Threonine [cytosol_0] + 0.766 UDP-xylose [cytosol_0] + 0.0001 10-Formyltetrahydrofolate [cytosol_0] + 0.307 K+ [cytosol_0] + 0.329 Palmitate [cytosol_0] + 0.026 dGTP [cytosol_0] + 0.083 L-Isoleucine [cytosol_0] + 0.086 cis-Aconitate [cytosol_0] + 0.0001 5-Methyltetrahydrofolate [cytosol_0] + 0.0001 5-10-Methenyltetrahydrofolate [cytosol_0] + 0.026 dCTP [cytosol_0] + 0.03 TTP [cytosol_0] + 0.015 Oleate [cytosol_0] + 0.55 4-Coumarate [cytosol_0] + 0.001 Phosphopantetheine [cytosol_0] + 0.076 Ferulate [cytosol_0] + 0.011 ocdca [cytosol_0] + 0.0001 5-Formyltetrahydrofolate [cytosol_0] + 0.000975 Phytonadiol [stroma_0] + 0.0377 beta-D-Ribofuranose [cytosol_0] + 0.000155 Plastoquinol-9 [cytosol_0] + 1.59 ALPHA-D-GLUCOSE [cytosol_0] + 0.0001 2,3-dimethoxy-5-methyl-6-[(2E,6E,10E,14E,18E,22E,26E,30E)-3,7,11,15,19,23,27,31,35-nonamethylhexatriaconta-2,6,10,14,18,22,26,30,34-nonaen-1-yl]benzene-1,4-diol [cytosol_0] + 0.2271 FRUCTOSE [cytosol_0] → 30 ADP [cytosol_0] + 30 Phosphate [cytosol_0] + 0.218 PPi [cytosol_0] + 0.766 UDP [cytosol_0] + 30 H+ [cytosol_0] + Biomass [cytosol_0] | several | - | - | -
bio2: Plant Leaf auto biomass | 30 H2O [cytosol_0] + 30.027 ATP [cytosol_0] + 0.0003 NAD [cytosol_0] + 0.00015 NADH [cytosol_0] + 0.0001 NADPH [cytosol_0] + 0.00013 NADP [cytosol_0] + 0.000136 CoA [cytosol_0] + 0.0001 FAD [cytosol_0] + 0.0001 Pyridoxal phosphate [cytosol_0] + 0.000543 S-Adenosyl-L-methionine [cytosol_0] + 0.13 L-Glutamate [cytosol_0] + 0.0757 Oxaloacetate [cytosol_0] + 0.15 Glycine [cytosol_0] + 0.161 L-Alanine [cytosol_0] + 0.026 GTP [cytosol_0] + 0.096 L-Lysine [cytosol_0] + 0.098 L-Aspartate [cytosol_0] + 0.0001 FMN [cytosol_0] + 0.11 L-Arginine [cytosol_0] + 0.026 CTP [cytosol_0] + 0.071 L-Glutamine [cytosol_0] + 0.1 L-Serine [cytosol_0] + 0.0001 TPP [cytosol_0] + 0.0066 L-Ascorbate [cytosol_0] + 0.049 L-Methionine [cytosol_0] + 0.027 UTP [cytosol_0] + 0.024 L-Tryptophan [cytosol_0] + 0.074 L-Phenylalanine [cytosol_0] + 0.049 L-Tyrosine [cytosol_0] + 0.13 Glycerol-3-phosphate [cytosol_0] + 0.029 L-Cysteine [cytosol_0] + 0.0001 Tetrahydrofolate [cytosol_0] + 0.21 Cl- [cytosol_0] + 0.0001 BIOT [cytosol_0] + 0.172 L-Leucine [cytosol_0] + 0.03 dATP [cytosol_0] + 0.038 L-Histidine [cytosol_0] + 0.0001 5-10-Methylenetetrahydrofolate [cytosol_0] + 0.096 L-Proline [cytosol_0] + 0.037 L-Malate [cytosol_0] + 0.056 L-Asparagine [cytosol_0] + 0.013 Citrate [cytosol_0] + 0.127 L-Valine [cytosol_0] + 0.039 L-Lactate [cytosol_0] + 0.096 L-Threonine [cytosol_0] + 0.766 UDP-xylose [cytosol_0] + 0.0001 10-Formyltetrahydrofolate [cytosol_0] + 0.307 K+ [cytosol_0] + 0.329 Palmitate [cytosol_0] + 0.026 dGTP [cytosol_0] + 0.083 L-Isoleucine [cytosol_0] + 0.086 cis-Aconitate [cytosol_0] + 0.0001 5-Methyltetrahydrofolate [cytosol_0] + 0.0001 5-10-Methenyltetrahydrofolate [cytosol_0] + 0.026 dCTP [cytosol_0] + 0.03 TTP [cytosol_0] + 0.015 Oleate [cytosol_0] + 0.55 4-Coumarate [cytosol_0] + 0.001 Phosphopantetheine [cytosol_0] + 0.076 Ferulate [cytosol_0] + 0.011 ocdca [cytosol_0] + 0.0026 beta-Carotene [cytosol_0] + 0.00033 Vitamin E [cytosol_0] + 0.0001 5-Formyltetrahydrofolate [cytosol_0] + 0.000975 Phytonadiol [stroma_0] + 0.0377 beta-D-Ribofuranose [cytosol_0] + 0.000155 Plastoquinol-9 [cytosol_0] + 1.59 ALPHA-D-GLUCOSE [cytosol_0] + 0.0001 2,3-dimethoxy-5-methyl-6-[(2E,6E,10E,14E,18E,22E,26E,30E)-3,7,11,15,19,23,27,31,35-nonamethylhexatriaconta-2,6,10,14,18,22,26,30,34-nonaen-1-yl]benzene-1,4-diol [cytosol_0] + 0.2271 FRUCTOSE [cytosol_0] → 30 ADP [cytosol_0] + 30 Phosphate [cytosol_0] + 0.218 PPi [cytosol_0] + 0.766 UDP [cytosol_0] + 30 H+ [cytosol_0] + Biomass [cytosol_0] | several | - | - | -
rxn37695_c0: R15-RXN | Pyruvate + L-Methionine ⇌ L-Alanine + 4-methylthio 2-oxobutyrate | cytosol_0 | 2.6.1.88 | unknown gene | -
rxn01399_c0: UDPglucose:pyridoxine 5'-O-beta-D-glucosyltransferase | UDP-glucose + Pyridoxol ⇌ UDP + 5'-O-beta-D-Glucosylpyridoxine | cytosol_0 | 2.4.1.160 | unknown gene | -
rxn03892_d0: PPTT | Isopentenyldiphosphate + pendp → PPi + H+ + all-trans-Hexaprenyl diphosphate | stroma_0 | 2.5.1.-, 2.5.1.33 | Lus10042491 or Lus10023287 or Lus10005570 | -
rxn03891_d0: trans-hexaprenyltranstransferase | Isopentenyldiphosphate + all-trans-Hexaprenyl diphosphate → PPi + H+ + all-trans-Heptaprenyl diphosphate | stroma_0 | 2.5.1.-, 2.5.1.30 | Lus10042491 or Lus10023287 or Lus10005570 | -
rxn31768_d0: OPPSYN-RXN | Isopentenyldiphosphate + all-trans-Heptaprenyl diphosphate → PPi + H+ + (2E,6E,10E,14E,18E,22E,26E)-3,7,11,15,19,23,27,31-octamethyldotriaconta-2,6,10,14,18,22,26,30-octaen-1-yl diphosphate | stroma_0 | 2.5.1.- | Lus10042491 or Lus10023287 or Lus10005570 | -
rxn37610_d0: (E)-octaprenyl-diphosphate:isopentenyl-diphosphate | Isopentenyldiphosphate + (2E,6E,10E,14E,18E,22E,26E)-3,7,11,15,19,23,27,31-octamethyldotriaconta-2,6,10,14,18,22,26,30-octaen-1-yl diphosphate → PPi + H+ + Solanesyl diphosphate | stroma_0 | 2.5.1.-, 2.5.1.84, 2.5.1.85 | Lus10042491 or Lus10023287 or Lus10005570 | -
rxn14012_d0: (E)-nonaprenyl-diphosphate:isopentenyl-diphosphatenonaprenyltranstransferase | Isopentenyldiphosphate + Solanesyl diphosphate → PPi + H+ + all trans Decaprenyl diphosphate | stroma_0 | 2.5.1.- | Lus10042491 or Lus10023287 or Lus10005570 | -
rxn03892_m0: PPTT | Isopentenyldiphosphate + pendp → PPi + H+ + all-trans-Hexaprenyl diphosphate | mitochondria_0 | 2.5.1.-, 2.5.1.33 | Lus10042491 or Lus10023287 or Lus10005570 | -
rxn03891_m0: trans-hexaprenyltranstransferase | Isopentenyldiphosphate + all-trans-Hexaprenyl diphosphate → PPi + H+ + all-trans-Heptaprenyl diphosphate | mitochondria_0 | 2.5.1.-, 2.5.1.30 | Lus10042491 or Lus10023287 or Lus10005570 | -
rxn31768_m0: OPPSYN-RXN | Isopentenyldiphosphate + all-trans-Heptaprenyl diphosphate → PPi + H+ + (2E,6E,10E,14E,18E,22E,26E)-3,7,11,15,19,23,27,31-octamethyldotriaconta-2,6,10,14,18,22,26,30-octaen-1-yl diphosphate | mitochondria_0 | 2.5.1.- | Lus10042491 or Lus10023287 or Lus10005570 | -
rxn37610_m0: (E)-octaprenyl-diphosphate:isopentenyl-diphosphate | Isopentenyldiphosphate + (2E,6E,10E,14E,18E,22E,26E)-3,7,11,15,19,23,27,31-octamethyldotriaconta-2,6,10,14,18,22,26,30-octaen-1-yl diphosphate → PPi + H+ + Solanesyl diphosphate | mitochondria_0 | 2.5.1.-, 2.5.1.84, 2.5.1.85 | Lus10042491 or Lus10023287 or Lus10005570 | -
rxn14012_m0: (E)-nonaprenyl-diphosphate:isopentenyl-diphosphatenonaprenyltranstransferase | Isopentenyldiphosphate + Solanesyl diphosphate → PPi + H+ + all trans Decaprenyl diphosphate | mitochondria_0 | 2.5.1.- | Lus10042491 or Lus10023287 or Lus10005570 | -
rxn03892_r0: PPTT | Isopentenyldiphosphate + pendp → PPi + H+ + all-trans-Hexaprenyl diphosphate | endoplasmic_Reticulum_0 | 2.5.1.-, 2.5.1.33 | Lus10042491 or Lus10023287 or Lus10005570 | -
rxn03891_r0: trans-hexaprenyltranstransferase | Isopentenyldiphosphate + all-trans-Hexaprenyl diphosphate → PPi + H+ + all-trans-Heptaprenyl diphosphate | endoplasmic_Reticulum_0 | 2.5.1.-, 2.5.1.30 | Lus10042491 or Lus10023287 or Lus10005570 | -
rxn31768_r0: OPPSYN-RXN | Isopentenyldiphosphate + all-trans-Heptaprenyl diphosphate → PPi + H+ + (2E,6E,10E,14E,18E,22E,26E)-3,7,11,15,19,23,27,31-octamethyldotriaconta-2,6,10,14,18,22,26,30-octaen-1-yl diphosphate | endoplasmic_Reticulum_0 | 2.5.1.- | Lus10042491 or Lus10023287 or Lus10005570 | -
rxn37610_r0: (E)-octaprenyl-diphosphate:isopentenyl-diphosphate | Isopentenyldiphosphate + (2E,6E,10E,14E,18E,22E,26E)-3,7,11,15,19,23,27,31-octamethyldotriaconta-2,6,10,14,18,22,26,30-octaen-1-yl diphosphate → PPi + H+ + Solanesyl diphosphate | endoplasmic_Reticulum_0 | 2.5.1.-, 2.5.1.84, 2.5.1.85 | Lus10042491 or Lus10023287 or Lus10005570 | -
rxn14012_r0: (E)-nonaprenyl-diphosphate:isopentenyl-diphosphatenonaprenyltranstransferase | Isopentenyldiphosphate + Solanesyl diphosphate → PPi + H+ + all trans Decaprenyl diphosphate | endoplasmic_Reticulum_0 | 2.5.1.- | Lus10042491 or Lus10023287 or Lus10005570 | -
rxn13149_c0: Hypothetical enzyme | 2 H2O + 2 H+ + 3 Malonyl-CoA → 2 O2 + 2 CoA + 2 CO2 + Pimeloyl-CoA | cytosol_0 | - | unknown gene | -
rxn19246_d0: 15-tetracosenoate-CoA ligase | ATP + CoA + Nervonic acid → PPi + AMP + Nervonoyl-CoA | stroma_0 | 6.2.1.3 | Lus10025657 or Lus10002414 or Lus10032840 or Lus10029918 or Lus10012307 or Lus10042707 or Lus10002454 or Lus10004483 or Lus10029669 or Lus10021021 or Lus10010530 or Lus10018178 or Lus10023832 or Lus10001830 or Lus10023089 or Lus10016083 or Lus10032380 | -
rxn19246_r0: 15-tetracosenoate-CoA ligase | ATP + CoA + Nervonic acid → PPi + AMP + Nervonoyl-CoA | endoplasmic_Reticulum_0 | 6.2.1.3 | Lus10025657 or Lus10002414 or Lus10032840 or Lus10029918 or Lus10012307 or Lus10042707 or Lus10002454 or Lus10004483 or Lus10029669 or Lus10021021 or Lus10010530 or Lus10018178 or Lus10023832 or Lus10001830 or Lus10023089 or Lus10016083 or Lus10032380 | -
rxn19246_x0: 15-tetracosenoate-CoA ligase | ATP + CoA + Nervonic acid → PPi + AMP + Nervonoyl-CoA | peroxisome_0 | 6.2.1.3 | Lus10025657 or Lus10002414 or Lus10032840 or Lus10029918 or Lus10012307 or Lus10042707 or Lus10002454 or Lus10004483 or Lus10029669 or Lus10021021 or Lus10010530 or Lus10018178 or Lus10023832 or Lus10001830 or Lus10023089 or Lus10016083 or Lus10032380 | -
rxn20617_c0: PROLINE MULTIc | ATP + NADPH + L-Glutamate + H+ ⇌ NADP + ADP + Phosphate + L-Glutamate5-semialdehyde | cytosol_0 | - | Lus10030158 | -
rxn20617_d0: PROLINE MULTIc d0 | ATP + NADPH + L-Glutamate + H+ ⇌ NADP + ADP + Phosphate + L-Glutamate5-semialdehyde | stroma_0 | - | Lus10030158 | -
rxn22957_d0: 2-(alpha-hydroxyethyl)-TPP:[dihydrolipoyllysine-residue acetyltransferase]-lipoyllysine acetyltransferase | 2-Hydroxyethyl-ThPP + Pyruvate-dehydrogenase-lipoate → TPP + Pyruvate-dehydrogenase-acetylDHlipoyl | stroma_0 | 1.2.4.1 | (Lus10030820 or Lus10010728 or Lus10013295 or Lus10002678 or Lus10029216) or (Lus10032550 or Lus10032549 or Lus10038505 or Lus10023304) | -
rxn22957_m0: 2-(alpha-hydroxyethyl)-TPP:[dihydrolipoyllysine-residue acetyltransferase]-lipoyllysine acetyltransferase | 2-Hydroxyethyl-ThPP + Pyruvate-dehydrogenase-lipoate → TPP + Pyruvate-dehydrogenase-acetylDHlipoyl | mitochondria_0 | 1.2.4.1 | (Lus10030820 or Lus10010728 or Lus10013295 or Lus10002678 or Lus10029216) or (Lus10032550 or Lus10032549 or Lus10038505 or Lus10023304) | -
rxn24131_c0: UDP-glucose:4-aminobenzoate acylglucosyltransferase | UDP-glucose + H+ + ABEE ⇌ UDP + p-PAPA-Glc | cytosol_0 | - | unknown gene | -
rxn24330_d0: RXN-7614 | ATP + CoA + Succinylbenzoate ⇌ ADP + Phosphate + Succinylbenzoyl-CoA | stroma_0 | 6.2.1.26 | unknown gene | -
rxn24330_x0: RXN-7614 | ATP + CoA + Succinylbenzoate ⇌ ADP + Phosphate + Succinylbenzoyl-CoA | peroxisome_0 | 6.2.1.26 | unknown gene | -
rxn26754_d0: plastocyanin ferredoxin oxidoreductase light dependent d0 | hn + Oxidized-ferredoxins + Plastocyanin-Reduced → Oxidized-Plastocyanins + Reduced-ferredoxins | stroma_0 | 1.97.1.12 | (Lus10021923 or Lus10041209) or (Lus10040639 or Lus10018273) or (Lus10017476 or Lus10041966 or Lus10028806 or Lus10017974) or (Lus10013310 or Lus10005199) or (Lus10030191 or Lus10002673) or (Lus10035864 or Lus10025798) or (Lus10012086 or Lus10007399) or Lus10002143 | -
rxn39245_c0: ATPReduct | ATP + 2 H+ + Red-Thioredoxin → H2O + dATP + Ox-Thioredoxin | cytosol_0 | - | (Lus10020845 or Lus10018867 or Lus10033526) or (Lus10035209 or Lus10004435 or Lus10032043) | -
rxn39246_c0: GTPReduct | GTP + 2 H+ + Red-Thioredoxin → H2O + dGTP + Ox-Thioredoxin | cytosol_0 | - | (Lus10020845 or Lus10018867 or Lus10033526) or (Lus10035209 or Lus10004435 or Lus10032043) | -
rxn39247_c0: CTPReduct | CTP + 2 H+ + Red-Thioredoxin → H2O + dCTP + Ox-Thioredoxin | cytosol_0 | - | (Lus10020845 or Lus10018867 or Lus10033526) or (Lus10035209 or Lus10004435 or Lus10032043) | -
rxn39248_c0: UTPReduct | UTP + 2 H+ + Red-Thioredoxin → H2O + dUTP + Ox-Thioredoxin | cytosol_0 | - | (Lus10020845 or Lus10018867 or Lus10033526) or (Lus10035209 or Lus10004435 or Lus10032043) | -
rxn39251_c0: 5 deoxyribose 1 phosphate isomerase | H+ + 5-Deoxyribose-1-phosphate ⇌ 5 deoxy D ribulose 1 phosphate | cytosol_0 | - | unknown gene | -
rxn39252_c0: 5 deoxyribulose 1 phosphate aldolase | 5 deoxy D ribulose 1 phosphate ⇌ 2 H+ + Acetaldehyde + Glycerone-phosphate | cytosol_0 | - | unknown gene | -
rxn24210_c0: RXN-6884 | O2 + 4 H+ + Reduced Ferroproteins → 2 H2O + Oxidized Ferroproteins | cytosol_0 | 1.-.-.- | Lus10035670 or Lus10020523 or Lus10005372 | -
rxn37784_c0: RXN-6883 | Ubiquinol-8 + Oxidized Ferroproteins ⇌ 2 H+ + Ubiquinone-8 + Reduced Ferroproteins | cytosol_0 | - | Lus10035670 or Lus10020523 or Lus10005372 | -
rxn24210_m0: RXN-6884 | O2 + 4 H+ + Reduced Ferroproteins m0 → 2 H2O + Oxidized Ferroproteins m0 | mitochondria_0 | 1.-.-.- | Lus10035670 or Lus10020523 or Lus10005372 | -
rxn37784_m0: RXN-6883 | Ubiquinol-8 + Oxidized Ferroproteins m0 ⇌ 2 H+ + Ubiquinone-8 + Reduced Ferroproteins m0 | mitochondria_0 | - | Lus10035670 or Lus10020523 or Lus10005372 | -